Alanine and Aspartate Metabolism in Oscillatoria nigro viridis PCC 7112
Subsystem of EMBL GEMs Oscillatoria nigro viridis PCC 7112, a genome-scale metabolic model of Oscillatoria nigro viridis PCC 7112. It holds 6 reactions and 9 genes.
The model file names no subsystems; reactions are grouped by the subsystem or pathway that their identifiers have in BiGG, VMH, KEGG or MetaCyc, so a group may be only a fragment of its pathway.

1. Alanine racemase (ALAR), EC 5.1.1.1
   L-Alanine <-> D-Alanine  (cytosol)
   Genes: WP_015175673.1

2. Aspartate semialdehyde dehydrogenase  irreversible (ASADi), EC 1.2.1.11
   4-Phospho-L-aspartate + H+ + NADPH -> L-Aspartate 4-semialdehyde + NADP+ + Phosphate  (cytosol)
   Genes: WP_015179191.1

3. L-asparaginase (ASNN), EC 3.5.1.38
   L-Asparagine + H2O -> L-Aspartate + Ammonium  (cytosol)
   Genes: WP_015177694.1

4. Asparagine synthase (glutamine-hydrolysing) (ASNS1), EC 6.3.5.4
   L-Aspartate + ATP + L-Glutamine + H2O -> AMP + L-Asparagine + L-Glutamate + H+ + Diphosphate  (cytosol)
   Genes: WP_041622375.1

5. Aspartate transaminase (ASPTA), EC 2.6.1.1
   2-Oxoglutarate + L-Aspartate <-> L-Glutamate + Oxaloacetate  (cytosol)
   Genes: WP_015174217.1 or WP_015175955.1 or WP_015176997.1 or WP_041623002.1

6. L-aspartase (ASPT), EC 4.3.1.1
   L-Aspartate -> Fumarate + Ammonium  (cytosol)
   Genes: WP_015175966.1